Lreu_merged_gapfiled (Lactobacillus_reuteri_MM41A_GEM): Purine and Pyrimidine Biosynthesis
Organism: Limosilactobacillus reuteri
24 reactions and 28 genes.
The model file names no subsystems; reactions are grouped by the subsystem or pathway that their identifiers have in BiGG, VMH, KEGG or MetaCyc, so a group may be only a fragment of its pathway.

- L-Aspartate + Carbamoyl phosphate -> N-Carbamoyl-L-aspartate + H+ + Phosphate in the cytosol. Aspartate carbamoyltransferase (EC 2.1.3.2), encoded by (b4244_missing and MBLCLPDI_00129) or MBLCLPDI_00129. Rhea 20013, 20014; KEGG R01397; MetaNetX MNXR96080.
- (S)-Dihydroorotate + H2O <-> N-Carbamoyl-L-aspartate + H+ in the cytosol. Dihydroorotase (EC 3.5.2.3), encoded by MBLCLPDI_00130. Rhea 24296, 24297; KEGG R01993; MetaNetX MNXR97428.
- ATP + L-Glutamine + H2O + UTP -> ADP + CTP + L-Glutamate + 2 H+ + Phosphate in the cytosol. CTP synthase (glutamine) (EC 6.3.4.2), encoded by MBLCLPDI_00248. Rhea 26426, 26427; KEGG R00573; MetaNetX MNXR96945.
- (S)-Dihydroorotate + O2 <-> Hydrogen peroxide + Orotate in the cytosol. Dihydoorotic acid dehydrogenase  irreversible (EC 1.3.99.11), encoded by (LLMG_RS05610_missing and MBLCLPDI_00131) or LLMG_RS04850_missing. Rhea 15441, 15442; MetaNetX MNXR97426.
- Orotidine 5'-phosphate + Diphosphate <-> Orotate + 5-Phospho-alpha-D-ribose 1-diphosphate in the cytosol. Orotate phosphoribosyltransferase (EC 2.4.2.10), encoded by MBLCLPDI_00133. Rhea 10380, 10381; KEGG R01870; MetaNetX MNXR102231.
- L-Glutamine + H2O + 5-Phospho-alpha-D-ribose 1-diphosphate -> L-Glutamate + Diphosphate + 5-Phospho-beta-D-ribosylamine in the cytosol. Glutamine phosphoribosyldiphosphate amidotransferase (EC 2.4.2.14), encoded by MBLCLPDI_00147. Rhea 14905, 14906; KEGG R01072; MetaNetX MNXR100287.
- ATP + Glycine + 5-Phospho-beta-D-ribosylamine -> ADP + N1-(5-Phospho-D-ribosyl)glycinamide + H+ + Phosphate in the cytosol. Phosphoribosylglycinamide synthase (EC 6.3.4.13), encoded by MBLCLPDI_00151. KEGG R04144; MetaNetX MNXR103139.
- 10-Formyltetrahydrofolate + N1-(5-Phospho-D-ribosyl)glycinamide <-> N2-Formyl-N1-(5-phospho-D-ribosyl)glycinamide + H+ + 5,6,7,8-Tetrahydrofolate in the cytosol. Phosphoribosylglycinamide formyltransferase (EC 2.1.2.2), encoded by MBLCLPDI_00149. Rhea 15053, 15054; KEGG R04325; MetaNetX MNXR99623.
- ATP + N2-Formyl-N1-(5-phospho-D-ribosyl)glycinamide + L-Glutamine + H2O -> ADP + 2-(Formamido)-N1-(5-phospho-D-ribosyl)acetamidine + L-Glutamate + 2 H+ + Phosphate in the cytosol. phosphoribosylformylglycinamidine synthase (EC 6.3.5.3), encoded by (MBLCLPDI_00145 and LLMG_RS04955_missing and MBLCLPDI_00146) or (MBLCLPDI_00146 and MBLCLPDI_00145 and lp_2726_missing).
- ATP + 2-(Formamido)-N1-(5-phospho-D-ribosyl)acetamidine -> ADP + 5-amino-1-(5-phospho-D-ribosyl)imidazole + H+ + Phosphate in the cytosol. Phosphoribosylaminoimidazole synthase (EC 6.3.3.1), encoded by MBLCLPDI_00148. Rhea 23032, 23033; MetaNetX MNXR103157.
- 5-amino-1-(5-phospho-D-ribosyl)imidazole + ATP + Bicarbonate -> 5-phosphoribosyl-5-carboxyaminoimidazole + ADP + H+ + Phosphate in the cytosol. Phosphoribosylaminoimidazole carboxylase (EC 6.3.4.18), encoded by MBLCLPDI_00141. Rhea 19317, 19318; MetaNetX MNXR95644.
- 5-amino-1-(5-phospho-D-ribosyl)imidazole-4-carboxylate <-> 5-phosphoribosyl-5-carboxyaminoimidazole in the cytosol. Phosphoribosylaminoimidazole carboxylase (mutase rxn) (EC 5.4.99.18), encoded by MBLCLPDI_00140. Rhea 13193, 13194; KEGG R07405; MetaNetX MNXR95645.
- 10-Formyltetrahydrofolate + 5-Amino-1-(5-Phospho-D-ribosyl)imidazole-4-carboxamide <-> 5-Formamido-1-(5-phospho-D-ribosyl)imidazole-4-carboxamide + 5,6,7,8-Tetrahydrofolate in the cytosol. Phosphoribosylaminoimidazolecarboxamide formyltransferase (EC 2.1.2.3), encoded by MBLCLPDI_00150. Rhea 22192, 22193; KEGG R04560; MetaNetX MNXR95639.
- H2O + IMP <-> 5-Formamido-1-(5-phospho-D-ribosyl)imidazole-4-carboxamide in the cytosol. IMP cyclohydrolase (EC 2.1.2.3, 3.5.4.10), encoded by MBLCLPDI_00150. Rhea 18445, 18446; KEGG R01127; MetaNetX MNXR100783.
- H+ + Orotidine 5'-phosphate -> CO2 + UMP in the cytosol. Orotidine-5'-phosphate decarboxylase (EC 4.1.1.23), encoded by MBLCLPDI_00132. Rhea 11596, 11597; KEGG R00965; MetaNetX MNXR102190.
- 5-amino-1-(5-phospho-D-ribosyl)imidazole-4-carboxylate + L-Aspartate + ATP <-> (S)-2-[5-Amino-1-(5-phospho-D-ribosyl)imidazole-4-carboxamido]succinate + ADP + H+ + Phosphate in the cytosol. Phosphoribosylaminoimidazolesuccinocarboxamide synthase (EC 6.3.2.6), encoded by MBLCLPDI_00143. MetaNetX MNXR103158.
- (S)-2-[5-Amino-1-(5-phospho-D-ribosyl)imidazole-4-carboxamido]succinate -> 5-Amino-1-(5-Phospho-D-ribosyl)imidazole-4-carboxamide + Fumarate in the cytosol. Adenylosuccinate lyase (EC 4.3.2.2), encoded by MBLCLPDI_00142. MetaNetX MNXR95494.
- N6-(1,2-Dicarboxyethyl)-AMP -> AMP + Fumarate in the cytosol. Adenylsuccinate lyase (EC 4.3.2.2), encoded by MBLCLPDI_00142. Rhea 16853, 16854; KEGG R01083; MetaNetX MNXR95493.
- L-Aspartate + GTP + IMP -> N6-(1,2-Dicarboxyethyl)-AMP + GDP + 2 H+ + Phosphate in the cytosol. Adenylosuccinate synthase (EC 6.3.4.4), encoded by MBLCLPDI_00074. Rhea 15753, 15754; KEGG R01135; MetaNetX MNXR95495.
- DATP + GMP <-> DADP + GDP in the cytosol. Guanylate kinase  GMPdATP (EC 2.7.4.8), encoded by MBLCLPDI_01308 or MBLCLPDI_01794. MetaNetX MNXR100145.
- GMP + 2 H+ + Nicotinamide adenine dinucleotide phosphate - reduced -> IMP + Nicotinamide adenine dinucleotide phosphate + Ammonium in the cytosol. GMP reductase (EC 1.7.1.7), encoded by MBLCLPDI_00073. Rhea 17185, 17186; KEGG R01134; MetaNetX MNXR100382.
- H2O + IMP + Nicotinamide adenine dinucleotide -> H+ + Nicotinamide adenine dinucleotide - reduced + Xanthosine 5'-phosphate in the cytosol. IMP dehydrogenase (EC 1.1.1.205), encoded by MBLCLPDI_00122. Rhea 11708, 11709; KEGG R01130; MetaNetX MNXR100830.
- ATP + L-Glutamine + H2O + Xanthosine 5'-phosphate -> AMP + L-Glutamate + GMP + 2 H+ + Diphosphate in the cytosol. GMP synthase (EC 6.3.5.2), encoded by MBLCLPDI_01772. Rhea 11680, 11681; KEGG R01231; MetaNetX MNXR100384.
- ATP + Ammonium + Xanthosine 5'-phosphate -> AMP + GMP + 2 H+ + Diphosphate in the cytosol. GMP synthase (EC 6.3.5.2), encoded by MBLCLPDI_01772. Rhea 18301, 18302; KEGG R01230; MetaNetX MNXR100383.